One subsystem of 712118.0 (lanl/friendlyNets), a genome-scale metabolic model of Actinomyces sp. oral taxon 172: 8 reactions and 7 genes.
The model file names no subsystems; reactions are grouped by the subsystem or pathway that their identifiers have in BiGG, VMH, KEGG or MetaCyc, so a group may be only a fragment of its pathway.

1. UDP-N-acetylmuramoyl-L-alanyl-D-glutamate:L-lysine gamma-ligase (ADP-forming), EC 6.3.2.7
   L-Lysine + UDP-N-acetylmuramoyl-L-alanyl-D-glutamate + ATP => UDP-N-acetylmuramoyl-L-alanyl-D-glutamyl-L-lysine + ADP + Phosphate + H+  (cytosol)
   Genes: ERH32200.1

2. UDP-N-acetylmuramoyl-L-alanyl-D-glutamyl-L-lysine:alanyl-D-alanine, EC 6.3.2.10
   Ala-Ala + UDP-N-acetylmuramoyl-L-alanyl-gamma-D-glutamyl-L-lysine + ATP => ADP + Phosphate + H+ + UDPMurAc(oyl-L-Ala-D-gamma-Glu-L-Lys-D-Ala-D-Ala)  (cytosol)
   Genes: ERH23078.1

3. UDPMurAc(oyl-L-Ala-D-gamma-Glu-L-Lys-D-Ala-D-Ala):undecaprenyl-phosphate phospho-N-acetylmuramoyl-pentapeptide-transferase, EC 2.7.8.13
   Undecaprenylphosphate + UDPMurAc(oyl-L-Ala-D-gamma-Glu-L-Lys-D-Ala-D-Ala) <=> MurAc(oyl-L-Ala-D-gamma-Glu-L-Lys-D-Ala-D-Ala)-diphospho- undecaprenol + UMP  (cytosol)
   Genes: ERH23079.1

4. UDP-N-acetylmuramoyl-L-alanyl-gamma-D-glutamyl-meso-2,6-diaminopimeloyl-D-alanyl-D-alanine:undecaprenyl-phosphate phospho-N-acetylmuramoyl-pentapeptide-transferase, EC 2.7.8.13
   UDP-N-acetylmuramoyl-L-alanyl-D-glutamyl-6-carboxy-L-lysyl-D-alanyl- D-alanine + Undecaprenylphosphate <=> UMP + Undecaprenyl-diphospho-N-acetylmuramoyl-L-alanyl-D-glutamyl-meso-2-6-diaminopimeloyl-D-alanyl-D-alanine  (cytosol)
   Genes: ERH23079.1

5. UDP-N-acetyl-D-glucosamine:undecaprenyl-diphospho-N-acetylmuramoyl-L-alanyl-gamma-D-glutamyl-meso-2,6-diaminopimeloyl-D-alanyl-D-alanine 4-beta-N-acetylglucosaminlytransferase, EC 2.4.1.227
   UDP-N-acetylglucosamine + Undecaprenyl-diphospho-N-acetylmuramoyl-L-alanyl-D-glutamyl-meso-2-6-diaminopimeloyl-D-alanyl-D-alanine <=> UDP + Undecaprenyl-diphospho-N-acetylmuramoyl--N-acetylglucosamine-L-ala-D-glu-meso-2-6-diaminopimeloyl-D-ala-D-ala  (cytosol)
   Genes: ERH23082.1

6. UDP-N-acetyl-D-glucosamine:N-acetyl-alpha-D-muramyl(oyl-L-Ala-gamma-D-Glu-L-Lys-D-Ala-D-Ala)-diphosphoundecaprenol 4-beta-N-acetylglucosaminlytransferase, EC 2.4.1.227
   UDP-N-acetylglucosamine + MurAc(oyl-L-Ala-D-gamma-Glu-L-Lys-D-Ala-D-Ala)-diphospho- undecaprenol <=> UDP + Undecaprenyl-diphospho-N-acetylmuramoyl-(N-acetylglucosamine)-L-alanyl-gamma-D-glutamyl-L-lysyl-D-alanyl-D-alanine  (cytosol)
   Genes: ERH23082.1

7. Undecaprenyl-diphospho-N-acetylmuramoyl-(N-acetylglucosamine)-L-alanyl-gamma-D-glutamyl-L-lysyl-D-alanyl-D-alanine:ammonia ligase (ADP-forming), EC 6.3.5.-
   Undecaprenyl-diphospho-N-acetylmuramoyl-(N-acetylglucosamine)-L-alanyl-gamma-D-glutamyl-L-lysyl-D-alanyl-D-alanine + ATP + NH3 => Undecaprenyl-diphospho-N-acetylmuramoyl-(N-acetylglucosamine)-L-alanyl-D-isoglutaminyl-L-lysyl-D-alanyl-D-alanine + ADP + Phosphate + H+  (cytosol)
   Genes: ERH24785.1 or ERH21588.1 or ERH28883.1

8. Undecaprenyl-diphosphate phosphohydrolase, EC 3.6.1.27
   H2O + Bactoprenyl diphosphate => Phosphate + 2 H+ + Undecaprenylphosphate  (cytosol)

Subsystem: Peptidoglycan biosynthesis